# Cardiolipin Biosynthesis CL(18:2(9Z,12Z)/16:0/20:2(11Z,14Z)/20:4(5Z,8Z,11Z,14Z)) (SMP0656753)

Organism: Rattus norvegicus
Category: Metabolite Pathway / Metabolic
Propagated by homology from SMP0216932

## Description
Cardiolipin (CL) is an important component of the inner mitochondrial membrane where it constitutes about 20% of the total lipid composition. It is essential for the optimal function of numerous enzymes that are involved in mitochondrial energy metabolism (Wikipedia). Cardiolipin biosynthesis occurs mainly in the mitochondria, but there also exists an alternative synthesis route for CDP-diacylglycerol that takes place in the endoplasmic reticulum. This second route may supplement this pathway. All membrane-localized enzymes are coloured dark green in the image. First, dihydroxyacetone phosphate (or glycerone phosphate) from glycolysis is used by the cytosolic enzyme glycerol-3-phosphate dehydrogenase [NAD(+)] to synthesize sn-glycerol 3-phosphate. Second, the mitochondrial outer membrane enzyme glycerol-3-phosphate acyltransferase esterifies an acyl-group to the sn-1 position of sn-glycerol 3-phosphate to form 1-acyl-sn-glycerol 3-phosphate (lysophosphatidic acid or LPA). Third, the enzyme 1-acyl-sn-glycerol-3-phosphate acyltransferase converts LPA into phosphatidic acid (PA or 1,2-diacyl-sn-glycerol 3-phosphate) by esterifying an acyl-group to the sn-2 position of the glycerol backbone. PA is then transferred to the inner mitochondrial membrane to continue cardiolipin synthesis. Fourth, magnesium-dependent phosphatidate cytidylyltransferase catalyzes the conversion of PA into CDP-diacylglycerol. Fifth, CDP-diacylglycerol--glycerol-3-phosphate 3-phosphatidyltransferase synthesizes phosphatidylglycerophosphate (PGP). Sixth, phosphatidylglycerophosphatase and protein-tyrosine phosphatase dephosphorylates PGP to form phosphatidylglycerol (PG). Last, cardiolipin synthase catalyzes the synthesis of cardiolipin by transferring a phosphatidyl group from a second CDP-diacylglycerol to PG. It requires a divalent metal cation cofactor.

## References
PMID 15057822, PMID 22673903, PMID 15489334, PMID 15632090